# Cardiolipin Biosynthesis CL(14:1(9Z)/15:0/15:1(11Z)/22:1(9Z)) (SMP0009879, PW010737)

Organism: Saccharomyces cerevisiae
Category: Metabolite Pathway / Metabolic

## Summary
The biosynthesis of cardiolipin (CL) begins in the endoplasmic reticulum. Glycerone phosphate interacts with an NADPH resulting in the release of NADP and glycerol 3-phosphate. Glycerol 3-phosphate reacts with glycerol-3-phosphate O-acyltransferase resulting in the release of 1-acyl-sn-glycerol 3-phosphate (lysophosphatidic acid or LysoPA). The resulting compound reacts with an acyl-CoA via lysophosphatidate acyltransferase, resulting in the release of a phosphatidic acid (PA or 1,2-diacyl-sn-glycerol 3-phosphate). Phosphatidic acid is transported to the mitochondrial outer membrane. Once in, it gets transported into the mitochondrial inner membrane. The phosphatidic acid reacts with cytidine triphosphate through a phosphatidate cytidyltransferase resulting in the release of a CDP-diacylglycerol (CDP-DG). The resulting compound reacts with a glycerol 3-phosphate through a CDP-diacylglycerol-glycerol-3-phosphate 3-phosphatidyltransferase resulting in the release of cytidine monophosphate and phosphatidylglycerophosphate (PGP). PGP reacts with phosphatidylglycerophosphatase GEP4 resulting in the release of phosphatidylglycerol (PG). PG reacts with a CDP-DG through a cardiolipin synthase resulting in the release of CL and cytidine monophosphate. Cardiolipin remodelling begins with the removal of an acyl chain to form 1-monolysocardiolipin (1-MLCL) via the lipase Cld1p. This is followed by the enzyme Taz1p transferring an acyl chain from a phospholipid (e.g. phosphatidylcholine) to reform cardiolipin.

## Reactions
1. Hydrogen Ion + Glycerone phosphate + NADPH => NADP + Glycerol 3-phosphate
2. (2E)-Hexadecenoyl-CoA + Glycerol 3-phosphate => Coenzyme A + 1-palmitoylglycerol 3-phosphate; enzyme: Glycerol-3-phosphate O-acyltransferase (GPT2, SCT1)
3. Palmityl-CoA + 1-palmitoylglycerol 3-phosphate => Coenzyme A + PA(14:1(9Z)/15:0); enzyme: oleoyl-CoA: lysophosphatidate acyltransferase (LOA1, ALE1, TGL4, SLC1, TGL5)
4. Transport: PA(14:1(9Z)/15:0) [Endoplasmic Reticulum] => PA(14:1(9Z)/15:0) [Mitochondrial Outer Membrane]; transporter: ERMES COMPLEX (MMM1, MDM12, MDM10, MDM34)
5. Transport: PA(14:1(9Z)/15:0) [Mitochondrial Outer Membrane] => PA(14:1(9Z)/15:0) [Inner Membrane]; transporter: Ups1/Mdm35p heterodimer (UPS1, MDM35)
6. Cytidine triphosphate + Hydrogen Ion + PA(14:1(9Z)/15:0) => CDP-DG(14:1(9Z)/15:0) + Pyrophosphate; enzyme: Phosphatidate cytidylyltransferase (CDS1, TAM41); EC 2.7.7.41
7. CDP-DG(14:1(9Z)/15:0) + Glycerol 3-phosphate => Cytidine monophosphate + PGP(16:0/16:0) + Hydrogen Ion; enzyme: CDP-diacylglycerol--glycerol-3-phosphate 3-phosphatidyltransferase (PGS1); EC 2.7.8.5
8. Water + PGP(16:0/16:0) => PG(16:0/16:0) + Phosphate; enzyme: Phosphatidylglycerophosphatase GEP4, mitochondrial (GEP4); EC 3.1.3.27
9. PG(16:0/16:0) + CDP-DG(15:1(11Z)/22:1(9Z)) => Cytidine monophosphate + CL(14:1(9Z)/15:0/15:1(11Z)/22:1(9Z)) + Hydrogen Ion; enzyme: Cardiolipin synthase (CMP-forming) (CRD1); EC 2.7.8.41
10. CL(14:1(9Z)/15:0/15:1(11Z)/22:1(9Z)) => CL(14:1(9Z)/15:0/15:1(11Z)/22:1(9Z)) (the change is not specified)
11. CL(14:1(9Z)/15:0/15:1(11Z)/22:1(9Z)) => 1-MLCL(0:0/16:0/16:0/16:0); enzyme: lipase Cldp1 (CENPK1137D_3078)
12. 1-MLCL(0:0/16:0/16:0/16:0) => 2-MLCL(16:0/16:0/16:0/0:0)
13. 2-MLCL(16:0/16:0/16:0/0:0) => 2-MLCL(16:0/16:0/16:0/0:0) (the change is not specified)
14. 2-MLCL(16:0/16:0/16:0/0:0) => CL(14:1(9Z)/15:0/15:1(11Z)/22:1(9Z)); enzyme: transacylase Taz1p (CENPK1137D_1833)

## Proteins
Glycerol-3-phosphate O-acyltransferase 2 (GPT2, P36148); Glycerol-3-phosphate O-acyltransferase 1 (SCT1, P32784); acyl-CoA:lyso-phospholipid acyltransferase (ALE1, Q08548); Probable 1-acyl-sn-glycerol-3-phosphate acyltransferase (SLC1, P33333); Lipase 4 (TGL4, P36165); Lysophosphatidic acid:oleoyl-CoA acyltransferase 1 (LOA1, Q06508); Lipase 5 (TGL5, Q12043); CDP-diacylglycerol--glycerol-3-phosphate 3-phosphatidyltransferase (PGS1, P25578); Phosphatidate cytidylyltransferase, mitochondrial (TAM41, P53230); Phosphatidylglycerophosphatase GEP4, mitochondrial (GEP4, P38812); Protein UPS1, mitochondrial (UPS1, Q05776); Mitochondrial distribution and morphology protein 34 (MDM34, P53083); Phosphatidate cytidylyltransferase (CDS1, P38221); Mitochondrial distribution and morphology protein 35 (MDM35, O60200); Maintenance of mitochondrial morphology protein 1 (MMM1, P41800); Mitochondrial distribution and morphology protein 10 (MDM10, P18409); Mitochondrial distribution and morphology protein 12 (MDM12, Q92328); Cardiolipin synthase (CMP-forming) (CRD1, Q07560); lipase Cldp1 (CENPK1137D_3078, N1P9W4); transacylase Taz1p (CENPK1137D_1833, N1NWI7)

## Metabolites
(2E)-Hexadecenoyl-CoA; 1-MLCL(0:0/16:0/16:0/16:0); 1-palmitoylglycerol 3-phosphate; 2-MLCL(16:0/16:0/16:0/0:0); CDP-DG(14:1(9Z)/15:0); CDP-DG(15:1(11Z)/22:1(9Z)); CL(14:1(9Z)/15:0/15:1(11Z)/22:1(9Z)); Coenzyme A; Cytidine monophosphate; Cytidine triphosphate; Glycerol 3-phosphate; Glycerone phosphate; Hydrogen Ion; NADP; NADPH; PA(14:1(9Z)/15:0); PG(16:0/16:0); PGP(16:0/16:0); Palmityl-CoA; Phosphate; Pyrophosphate; Water

## References
PMID 8196651, PMID 7961476, PMID 15210723, PMID 7476212, PMID 8789261, PMID 9169874, PMID 11544256, PMID 8196765, PMID 24374639, PMID 7608137, PMID 1332308, PMID 8972579, PMID 8203164